1309.331 (emmamglass/PATHGENN): Phenylalanine, tyrosine and tryptophan biosynthesis
Organism: Streptococcus mutans
19 reactions and 28 genes.
The model file names no subsystems; reactions are grouped by the subsystem or pathway that their identifiers have in BiGG, VMH, KEGG or MetaCyc, so a group may be only a fragment of its pathway.
Gene identifiers with a prefix, such as mdv:C5Q96_00430, appear to be sequence matches in KEGG and can belong to other species.

- Pretyrosine + Oxaloacetate <=> Prephenate + L-Aspartate in the cytosol. L-arogenate:2-oxoglutarate aminotransferase (EC 2.6.1.57, 2.6.1.78), encoded by mdv:C5Q96_00430.
- H+ + Prephenate => H2O + CO2 + Phenylpyruvate in the cytosol. Prephenate Dehydratase (EC 4.2.1.51, 4.2.1.91), encoded by fva:FV113G1_16900 or mpri:MP3633_1170 or smu:SMU_786 or ddn:DND132_2219 or ror:RORB6_24320 or sew:SeSA_A0714 or peg:E5R92_00700.
- NAD + Prephenate => NADH + CO2 + p-hydroxyphenylpyruvate in the cytosol. Prephenate Dehydrogenase (EC 1.3.1.12), encoded by smc:SmuNN2025_1225.
- Shikimate + ATP <=> 3-phosphoshikimate + ADP + H+ in the cytosol. ATP:shikimate 3-phosphotransferase (EC 2.7.1.71), encoded by smu:SMU_785.
- Phosphoenolpyruvate + 3-phosphoshikimate => 5-O--1-Carboxyvinyl-3-phosphoshikimate + Phosphate in the cytosol. 3-Phosphoshikimate 1-Carboxyvinyltransferase (EC 2.5.1.19), encoded by smut:SMUGS5_03440.
- 5-O--1-Carboxyvinyl-3-phosphoshikimate => Phosphate + Chorismate in the cytosol. Chorismate Synthase (EC 4.2.3.5), encoded by smc:SmuNN2025_1226.
- Chorismate + L-Glutamine => Pyruvate + L-Glutamate + H+ + Anthranilate in the cytosol. ANS (EC 4.1.3.27), encoded by smj:SMULJ23_1456 or sen:SACE_5354 or smc:SmuNN2025_1438.
- Anthranilate + PRPP => N-5-phosphoribosyl-anthranilate + PPi + H+ in the cytosol. ANPRT (EC 2.4.2.18), encoded by daa:AKL17_1428 or smc:SmuNN2025_1437.
- N-5-phosphoribosyl-anthranilate <=> 1-(2-carboxyphenylamino)-1-deoxyribulose 5-phosphate in the cytosol. Pra Isomerase (EC 5.3.1.24), encoded by smu:SMU_536.
- 1-(2-carboxyphenylamino)-1-deoxyribulose 5-phosphate + H+ => H2O + CO2 + Indoleglycerol phosphate in the cytosol. 1-(2-Carboxyphenylamino)-1-deoxy-D-ribulose-5-phosphate (EC 4.1.1.48), encoded by smut:SMUGS5_02350.
- Indoleglycerol phosphate <=> indol + Glyceraldehyde3-phosphate in the cytosol. (1S,2R)-1-C-(Indol-3-Yl)Glycerol 3-Phosphate D-Glyceraldehyde-3-Phosphate-Lyase (EC 4.1.2.8, 4.2.1.20), encoded by smu:SMU_537 or smc:SmuNN2025_1433.
- L-Serine + indol => L-Tryptophan + H2O in the cytosol. L-Serine hydro-lyase (adding indoleglycerol-phosphate) (EC 4.2.1.122, 4.2.1.20), encoded by smu:SMU_537 or smc:SmuNN2025_1433.
- NH3 + Chorismate => H2O + Pyruvate + H+ + Anthranilate in the cytosol. Chorismate Pyruvate-Lyase (Amino-Accepting; Anthranilate-Forming) (EC 4.1.3.27), encoded by smj:SMULJ23_1456 or sen:SACE_5354 or smc:SmuNN2025_1438.
- Chorismate => Prephenate in the cytosol. Chorismate Mutase (EC 5.4.99.5), encoded by smu:SMU_1291c.
- H+ + Pretyrosine => H2O + CO2 + L-Phenylalanine in the cytosol. L-Arogenate hydro-lyase (decarboxylating) (EC 4.2.1.51, 4.2.1.91), encoded by fva:FV113G1_16900 or mpri:MP3633_1170 or smu:SMU_786 or ddn:DND132_2219 or ror:RORB6_24320 or sew:SeSA_A0714 or peg:E5R92_00700.
- H2O + Phosphoenolpyruvate + D-Erythrose4-phosphate => DAHP + Phosphate in the cytosol. Dahpsyn-Rxn.N (EC 2.5.1.54, 4.1.2.15), encoded by smu:SMU_1836 or smc:SmuNN2025_0300.
- DAHP => Phosphate + 5-Dehydroquinate in the cytosol. 3-Dehydroquinate-Synthase-Rxn.D (EC 4.2.3.4), encoded by smc:SmuNN2025_1227.
- 5-Dehydroquinate <=> 3-Dehydroshikimate + H2O in the cytosol. 3-DEHYDROQUINATE-DEHYDRATASE-RXN (EC 4.2.1.10), encoded by smu:SMU_777.
- NADP + Shikimate <=> NADPH + H+ + 3-Dehydroshikimate in the cytosol. Shikimate 5-Dehydrogenase (EC 1.1.1.25, 1.1.1.282), encoded by cap:CLDAP_13020 or smc:SmuNN2025_1228.

Genes: daa:AKL17_1428, smc:SmuNN2025_1437, mdv:C5Q96_00430, smu:SMU_785, smut:SMUGS5_03440, smj:SMULJ23_1456, sen:SACE_5354, smc:SmuNN2025_1438, smc:SmuNN2025_1226, fva:FV113G1_16900, mpri:MP3633_1170, smu:SMU_786, ddn:DND132_2219, ror:RORB6_24320, sew:SeSA_A0714, peg:E5R92_00700, smu:SMU_537, smc:SmuNN2025_1433, smu:SMU_777, smu:SMU_1836, smc:SmuNN2025_0300, cap:CLDAP_13020, smc:SmuNN2025_1228, smu:SMU_1291c, smc:SmuNN2025_1227, smc:SmuNN2025_1225, smut:SMUGS5_02350, smu:SMU_536